Starch and sucrose metabolism in Gardnerella vaginalis
Subsystem of 2702.453 (emmamglass/bacterialvaginosis_interactions), a genome-scale metabolic model of Gardnerella vaginalis. It holds 9 reactions and 13 genes.
The model file names no subsystems; reactions are grouped by the subsystem or pathway that their identifiers have in BiGG, VMH, KEGG or MetaCyc, so a group may be only a fragment of its pathway.
Identifiers like noa:BKM31_32915 are KEGG genes, often of other species, which seem to stand in for this genome's matching genes.

1. D-Glucoside glucohydrolase, EC 3.2.1.21
   D-Glucoside + H2O <-> D-Glucose + ROH  (cytosol)
   Genes: noa:BKM31_32915

2. Cellobiose Glucohydrolase, EC 3.2.1.21
   CELB + H2O <-> 2 beta-D-Glucose  (cytosol)
   Genes: noa:BKM31_32915

3. Isomaltose 6-alpha-D-glucanohydrolase, EC 3.2.1.10
   Brachiose + H2O <-> beta-D-Glucose + ALPHA-D-GLUCOSE  (cytosol)
   Genes: gva:HMPREF0424_1332

4. maltose glucohydrolase, EC 3.2.1.20
   H2O + Maltose <-> 2 ALPHA-D-GLUCOSE  (cytosol)
   Genes: riv:Riv7116_2068

5. R06088, EC 3.2.1.20, 3.2.1.26, 3.2.1.48
   H2O + Sucrose <-> FRUCTOSE + ALPHA-D-GLUCOSE  (cytosol)
   Genes: riv:Riv7116_2068

6. Hexokinase, EC 2.7.1.1, 2.7.1.4
   ATP + FRUCTOSE <-> ADP + H+ + 6-O-phosphonato-beta-D-fructofuranose  (cytosol)
   Genes: gva:HMPREF0424_0462

7. Maltose alpha-D-glucosylmutase, EC 5.4.99.16
   Maltose <-> TRHL  (cytosol)
   Genes: gva:HMPREF0424_1294

8. 1,4-alpha-D-Glucan:orthophosphate alpha-D-glucosyltransferase, EC 2.4.1.1
   Amylose + Glucose-1-phosphate <-> Phosphate + Starch  (cytosol)
   Genes: gvg:HMPREF0421_21227 or gva:HMPREF0424_0023 or gva:HMPREF0424_0610 or gva:HMPREF0424_1299 or gvh:HMPREF9231_0306 or gva:HMPREF0424_1298 or gva:HMPREF0424_0251

9. beta-D-Glucose 1-phosphate 1,6-phosphomutase, EC 5.4.2.6
   beta-D-Glucose 1-phosphate <-> beta-D-Glucose 6-phosphate  (cytosol)
   Genes: aarg:Aargi30884_05980

Genes: noa:BKM31_32915, gva:HMPREF0424_1294, riv:Riv7116_2068, gvg:HMPREF0421_21227, gva:HMPREF0424_0023, gva:HMPREF0424_0610, gva:HMPREF0424_1299, gvh:HMPREF9231_0306, gva:HMPREF0424_1298, gva:HMPREF0424_0251, aarg:Aargi30884_05980, gva:HMPREF0424_0462, gva:HMPREF0424_1332